One subsystem of Model Exported from COBRA Toolbox (egreen18/LrGG_GEM), a genome-scale metabolic model of an organism or community that the file does not name: 42 reactions and 10 genes.
The model file names no subsystems; reactions are grouped by the subsystem or pathway that their identifiers have in BiGG, VMH, KEGG or MetaCyc, so a group may be only a fragment of its pathway.

- H2O + D-Arabinose 5-phosphate + Phosphoenolpyruvate => Phosphate + 3-Deoxy-D-manno-octulosonate 8-phosphate in the cytosol. 3-deoxy -D-manno-octulosonic -acid 8-phosphate synthase (EC 2.5.1.55), no gene assigned.
- H2O + 3-Deoxy-D-manno-octulosonate 8-phosphate => Phosphate + 3-Deoxy-D-manno-2-octulosonate in the cytosol. 3-deoxy-manno-octulosonate-8-phosphatase (EC 3.1.3.45), no gene assigned.
- Acetyl-CoA + Rhamanosyl-N-acetylglucosamyl-undecaprenyl diphosphate => CoA + O-acetyl-rhamanosyl-N-acetylglucosamyl-undecaprenyl diphosphate in the cytosol. Rhamanosyl-N-acetylglucosamyl-undecaprenyl diphosphate O-acetyltransferase (LPS O16 antigen biosynthesis), no gene assigned.
- UDPglucose + O-acetyl-rhamanosyl-N-acetylglucosamyl-undecaprenyl diphosphate => H+ + UDP + Glucosyl-O-acetyl-rhamanosyl-N-acetylglucosamyl-undecaprenyl diphosphate in the cytosol. Glucosyltransferase I (LPS O16 antigen biosynthesis), no gene assigned.
- UDP-D-galacto-1,4-furanose + Glucosyl-O-acetyl-rhamanosyl-N-acetylglucosamyl-undecaprenyl diphosphate => H+ + UDP + Galactofuranosyl-glucosyl-O-acetyl-rhamanosyl-N-acetylglucosamyl-undecaprenyl diphosphate in the cytosol. Galactofuranosyltransferase (LPS O16 antigen biosynthesis), encoded by COBRAProtein501.
- UDPglucose + Galactofuranosyl-glucosyl-O-acetyl-rhamanosyl-N-acetylglucosamyl-undecaprenyl diphosphate => H+ + UDP + O16 antigen undecaprenyl diphosphate in the cytosol. Glucosyltransferase II (LPS O16 antigen biosynthesis), no gene assigned.
- O16 antigen undecaprenyl diphosphate [cytosol] => O16 antigen undecaprenyl diphosphate [periplasm]. O16 antigen (flippase, cytoplasm to periplasm), encoded by COBRAProtein500.
- 2 O16 antigen undecaprenyl diphosphate => H+ + Undecaprenyl diphosphate + (O16 antigen)x2 undecaprenyl diphosphate in the periplasm. O16 antigen polymerase (periplasm), no gene assigned.
- (O16 antigen)x2 undecaprenyl diphosphate + O16 antigen undecaprenyl diphosphate => H+ + Undecaprenyl diphosphate + (O16 antigen)x3 undecaprenyl diphosphate in the periplasm. O16 antigen polymerase (periplasm), no gene assigned.
- O16 antigen undecaprenyl diphosphate + (O16 antigen)x3 undecaprenyl diphosphate => H+ + Undecaprenyl diphosphate + (O16 antigen)x4 undecaprenyl diphosphate in the periplasm. O16 antigen polymerase (periplasm), no gene assigned.
- Core oligosaccharide lipid A + (O16 antigen)x4 undecaprenyl diphosphate => H+ + Undecaprenyl diphosphate + (O16 antigen)x4 core oligosaccharide lipid A in the periplasm. O16 anitgen (x4) ligase (periplasm), no gene assigned.
- ATP [cytosol] + H2O [cytosol] + (O16 antigen)x4 core oligosaccharide lipid A [periplasm] => ADP [cytosol] + Phosphate [cytosol] + H+ [cytosol] + (O16 antigen)x4 core oligosaccharide lipid A [extracellular space]. O16 antigen (x4) core oligosaccharide lipid A transport via ABC system (periplasm to extracellular), encoded by COBRAProtein175.
- Sedoheptulose 7-phosphate => D-Glycero-D-manno-heptose 7-phosphate in the cytosol. Sedoheptulose 7-phosphate isomerase (EC 5.3.1.28), encoded by COBRAProtein601.
- ATP + D-Glycero-D-manno-heptose 7-phosphate => ADP + H+ + D-Glycero-D-manno-heptose 1,7-bisphosphate in the cytosol. D-glycero-D-manno-heptose 7-phosphate kinase, no gene assigned.
- H2O + D-Glycero-D-manno-heptose 1,7-bisphosphate => Phosphate + D-Glycero-D-manno-heptose 1-phosphate in the cytosol. D-glycero-D-manno-heptose 1,7-bisphosphate phosphatase, no gene assigned.
- ATP + H+ + D-Glycero-D-manno-heptose 1-phosphate => Diphosphate + ADP-D-glycero-D-manno-heptose in the cytosol. D-glycero-D-manno-hepose 1-phosphate adenyltransferase (EC 2.7.7.70), no gene assigned.
- ADP-D-glycero-D-manno-heptose => ADP-L-glycero-D-manno-heptose in the cytosol. ADP-D-glycero-D-manno-heptose epimerase (EC 5.1.3.20), encoded by COBRAProtein61.
- ADP-L-glycero-D-manno-heptose + KDO(2)-lipid (A) => ADP + H+ + Heptosyl-kdo2-lipidA in the cytosol. Heptosyltransferase I (LPS core synthesis) (EC 2.4), no gene assigned.
- ADP-L-glycero-D-manno-heptose + Heptosyl-kdo2-lipidA => ADP + H+ + Heptosyl-heptosyl-kdo2-lipidA in the cytosol. Heptosyltransferase II (LPS core synthesis) (EC 2), no gene assigned.
- ATP + Heptosyl-heptosyl-kdo2-lipidA => ADP + H+ + Phospho-heptosyl-heptosyl-kdo2-lipidA in the cytosol. LPS heptose kinase I (LPS core synthesis), no gene assigned.
- ADP-L-glycero-D-manno-heptose + Phospho-heptosyl-heptosyl-kdo2-lipidA => ADP + H+ + Heptosyl-phospho-heptosyl-heptosyl-kdo2-lipidA in the cytosol. Heptosyltransferase III (LPS core synthesis), no gene assigned.
- ATP + Heptosyl-phospho-heptosyl-heptosyl-kdo2-lipidA => ADP + H+ + Phospho-heptosyl-phospho-heptosyl-heptosyl-kdo2-lipidA in the cytosol. LPS heptose kinase II (LPS core synthesis), no gene assigned.
- Phospho-heptosyl-phospho-heptosyl-heptosyl-kdo2-lipidA + CMP-3-deoxy-D-manno-octulosonate => H+ + CMP + Kdo-phospho-heptosyl-phospho-heptosyl-heptosyl-kdo2-lipidA in the cytosol. 3-deoxy-D-manno-octulosonic acid transferase III (LPS core biosynthesis), no gene assigned.
- Kdo-phospho-heptosyl-phospho-heptosyl-heptosyl-kdo2-lipidA + DTDP-L-rhamnose => H+ + DTDP + Inner core oligosaccharide lipid A (E coli) in the cytosol. Rhamnosyltransferase I (LPS core biosynthesis), encoded by COBRAProtein580.
- UDPglucose + Inner core oligosaccharide lipid A (E coli) => H+ + UDP + Glucosyl-inner core oligosaccharide lipid A in the cytosol. Glucosyltransferase I (LPS core synthesis), no gene assigned.
- UDPglucose + Glucosyl-inner core oligosaccharide lipid A => H+ + UDP + Galactosyl-glucosyl-inner core oligosaccharide lipid A in the cytosol. Galactosyltransferase I (LPS core synthesis), no gene assigned.
- UDPglucose + Galactosyl-glucosyl-inner core oligosaccharide lipid A => H+ + UDP + Glucosyl-galactosyl-glucosyl-inner core oligosaccharide lipid A in the cytosol. Glucosyltransferase II (LPS core synthesis), encoded by COBRAProtein319 or COBRAProtein320.
- UDPglucose + Glucosyl-galactosyl-glucosyl-inner core oligosaccharide lipid A => H+ + UDP + Glucosyl-glucosyl-galactosyl-glucosyl-inner core oligosaccharide lipid A in the cytosol. Glucosyltransferase III (LPS core synthesis), encoded by COBRAProtein319.
- ADP-L-glycero-D-manno-heptose + Glucosyl-glucosyl-galactosyl-glucosyl-inner core oligosaccharide lipid A => ADP + H+ + Core oligosaccharide lipid A in the cytosol. Heptosyltransferase IV (LPS core synthesis) (EC 2.4.1.56), no gene assigned.
- ATP [cytosol] + H2O [cytosol] + Core oligosaccharide lipid A [cytosol] => ADP [cytosol] + Phosphate [cytosol] + H+ [cytosol] + Core oligosaccharide lipid A [periplasm]. Core oligosaccharide lipid A transport via ABC system (periplasm), encoded by COBRAProtein174.
- ATP [cytosol] + H2O [cytosol] + Core oligosaccharide lipid A [periplasm] => ADP [cytosol] + Phosphate [cytosol] + H+ [cytosol] + Core oligosaccharide lipid A [extracellular space]. Core oligosaccharide lipid A transport via ABC system (periplasm to extracellular), encoded by COBRAProtein175.
- (R)-3-Hydroxytetradecanoyl-[acyl-carrier protein] + UDP-N-acetyl-D-glucosamine <=> Acyl carrier protein + UDP-3-O-(3-hydroxytetradecanoyl)-N-acetylglucosamine in the cytosol. UDP-N-acetylglucosamine acyltransferase (EC 2.3.1.129), encoded by COBRAProtein23.
- H2O + UDP-3-O-(3-hydroxytetradecanoyl)-N-acetylglucosamine => Acetate + UDP-3-O-(3-hydroxytetradecanoyl)-D-glucosamine in the cytosol. UDP-3-O-acetylglucosamine deacetylase (EC 3.5.1.108), no gene assigned.
- (R)-3-Hydroxytetradecanoyl-[acyl-carrier protein] + UDP-3-O-(3-hydroxytetradecanoyl)-D-glucosamine => H+ + Acyl carrier protein + UDP-2,3-bis(3-hydroxytetradecanoyl)glucosamine in the cytosol. UDP-3-O-(3-hydroxymyristoyl)glucosamine acyltransferase (EC 2.3.1.191), no gene assigned.
- 2,3-Bis(3-hydroxytetradecanoyl)-beta-D-glucosaminyl 1-phosphate + UDP-2,3-bis(3-hydroxytetradecanoyl)glucosamine => H+ + UDP + Lipid A Disaccharide in the cytosol. Lipid A disaccaride synthase (EC 2.4.1.182), no gene assigned.
- ATP + Lipid A Disaccharide => ADP + H+ + 2,3,2'3'-Tetrakis(beta-hydroxymyristoyl)-D-glucosaminyl-1,6-beta-D-glucosamine 1,4'-bisphosphate in the cytosol. Tetraacyldisaccharide 4'kinase (EC 2.7.1.130), no gene assigned.
- CMP-3-deoxy-D-manno-octulosonate + 2,3,2'3'-Tetrakis(beta-hydroxymyristoyl)-D-glucosaminyl-1,6-beta-D-glucosamine 1,4'-bisphosphate => H+ + CMP + KDO-lipid IV(A) in the cytosol. 3-deoxy-D-manno-octulosonic acid transferase (EC 2.4.99.12), no gene assigned.
- CMP-3-deoxy-D-manno-octulosonate + KDO-lipid IV(A) => H+ + CMP + KDO(2)-lipid IV(A) in the cytosol. 3-deoxy-D-manno-octulosonic acid transferase (EC 2.4.99.13), no gene assigned.
- Dodecanoyl-ACP (n-C12:0ACP) + KDO(2)-lipid IV(A) => Acyl carrier protein + KDO(2)-lipid IV(A) with laurate in the cytosol. Endotoxin Synthesis (lauroyl transferase) (EC 2.3.1.241), no gene assigned.
- Myristoyl-ACP (n-C14:0ACP) + KDO(2)-lipid IV(A) with laurate => Acyl carrier protein + KDO(2)-lipid (A) in the cytosol. Endotoxin Synthesis (myristoyl transferase) (EC 2.3.1.243), no gene assigned.
- H2O + UDP-2,3-bis(3-hydroxytetradecanoyl)glucosamine => 2 H+ + UMP + 2,3-Bis(3-hydroxytetradecanoyl)-beta-D-glucosaminyl 1-phosphate in the cytosol. UDP-sugar hydrolase (EC 3.6.1.54), no gene assigned.
- Undecaprenyl phosphate [periplasm] => Undecaprenyl phosphate [cytosol]. Undecaprenyl phosphate transport (cytoplasm to periplasm), no gene assigned.

Genes: COBRAProtein61, COBRAProtein174, COBRAProtein175, COBRAProtein319, COBRAProtein320, COBRAProtein500, COBRAProtein501, COBRAProtein580, COBRAProtein601, COBRAProtein23

Subsystem: Lipopolysaccharide Biosynthesis / Recycling